starch degradation V in an organism or community that the file does not name
Subsystem of filtered-Reactions.tbl (DriesClose/Validation-PaRMMoSaHN), a genome-scale metabolic model of an organism or community that the file does not name. It holds 12 reactions and 7 genes.

- Ribose 1-phosphate <=> ribose-5-phosphate in the cytosol. D-Ribose 1,5-phosphomutase (EC 5.4.2.7, 2.7.5.6), encoded by HFBJIN_01245 or HFBJIN_16230. MetaNetX MNXR106810.
- alpha-D-Hexose 1-phosphate <=> alpha-D-Hexose 6-phosphate in the cytosol. alpha-D-Hexose 1-phosphate 1,6-phosphomutase (EC 5.4.2.2, 2.7.5.1), encoded by HFBJIN_01245. KEGG R03319; MetaNetX MNXR108091.
- Phosphate + Starch => Glucose-1-phosphate + Amylose in the cytosol. 1,4-alpha-D-Glucan:orthophosphate alpha-D-glucosyltransferase (EC 2.4.1.1), encoded by HFBJIN_01435 or HFBJIN_05040 or HFBJIN_25100.
- Glucose-1-phosphate <=> D-glucose-6-phosphate in the cytosol. alpha-D-Glucose 1-phosphate 1,6-phosphomutase (EC 5.4.2.2, 2.7.5.1), encoded by HFBJIN_01245. KEGG R08639; MetaNetX MNXR102548.
- Phosphate + branching glycogen <=> Glucose-1-phosphate + glycogen(n-1)branch in the cytosol. glycogen phosphorylase (EC 2.4.1.1), encoded by HFBJIN_01435 or HFBJIN_05040 or HFBJIN_25100.
- Glucose-1-phosphate <=> beta-D-Glucose 6-phosphate in the cytosol. alpha-D-glucose 1,6-phosphomutase (EC 5.4.2.2, 2.7.5.1), encoded by HFBJIN_01245.
- Maltose + Amylotriose <=> D-Glucose + Maltotetraose in the cytosol. Amylomaltase (maltotriose) (EC 2.4.1.25, 2.4.1.3), encoded by HFBJIN_01310 or HFBJIN_01435 or HFBJIN_05035. MetaNetX MNXR95800.
- Maltose + Maltotetraose <=> D-Glucose + Maltopentaose in the cytosol. Amylomaltase (maltotetraose) (EC 2.4.1.25, 2.4.1.3), encoded by HFBJIN_01310 or HFBJIN_01435 or HFBJIN_05035. MetaNetX MNXR95801.
- Maltose + Maltopentaose <=> D-Glucose + Maltohexaose in the cytosol. Amylomaltase (maltopentaose) (EC 2.4.1.25, 2.4.1.3), encoded by HFBJIN_01310 or HFBJIN_01435 or HFBJIN_05035. MetaNetX MNXR95802.
- Maltose + Maltohexaose <=> D-Glucose + Maltoheptaose in the cytosol. Amylomaltase (maltohexaose) (EC 2.4.1.25, 2.4.1.3), encoded by HFBJIN_01310 or HFBJIN_01435 or HFBJIN_05035. MetaNetX MNXR95803.
- Ribose 1-phosphate <=> alpha-D-Ribose 5-phosphate in the cytosol. D-Ribose 1,5-phosphomutase (EC 5.4.2.7, 2.7.5.6), encoded by HFBJIN_01245 or HFBJIN_16230.
- Phosphate + Dextrin => Glucose-1-phosphate + Amylose in the cytosol. R06185 (EC 2.4.1.1), encoded by HFBJIN_01435 or HFBJIN_05040 or HFBJIN_25100.

Genes: HFBJIN_01245, HFBJIN_16230, HFBJIN_01435, HFBJIN_05040, HFBJIN_25100, HFBJIN_01310, HFBJIN_05035